One subsystem of 2702.446 (emmamglass/bacterialvaginosis_interactions), a genome-scale metabolic model of Gardnerella vaginalis: 4 reactions and 3 genes.
The model file names no subsystems; reactions are grouped by the subsystem or pathway that their identifiers have in BiGG, VMH, KEGG or MetaCyc, so a group may be only a fragment of its pathway.
Gene identifiers with a prefix, such as gva:HMPREF0424_0858, appear to be sequence matches in KEGG and can belong to other species.

1. Valine Transaminase, EC 2.6.1.42, 2.6.1.6
   2-Oxoglutarate + L-Valine <=> L-Glutamate + 3-Methyl-2-oxobutanoate  (cytosol)
   Genes: gva:HMPREF0424_0858

2. Isoleucine Transaminase, EC 2.6.1.42
   L-Isoleucine + 2-Oxoglutarate <=> 3MOP + L-Glutamate  (cytosol)
   Genes: gva:HMPREF0424_0858

3. BRANCHED-CHAINAMINOTRANSFERLEU-RXN, EC 2.6.1.42, 2.6.1.6, 2.6.1.67
   L-Leucine + 2-Oxoglutarate <=> 4MOP + L-Glutamate  (cytosol)
   Genes: gva:HMPREF0424_0858

4. Propionyl-Coa Carboxylase, EC 6.4.1.3
   ATP + Propionyl-CoA + H2CO3 => D-methylmalonyl-CoA + ADP + Phosphate + H+  (cytosol)
   Genes: gva:HMPREF0424_1199 or gvh:HMPREF9231_0304

Genes: gva:HMPREF0424_0858, gva:HMPREF0424_1199, gvh:HMPREF9231_0304

Subsystem: Valine, leucine and isoleucine degradation